Cardiolipin Biosynthesis CL(18:1(9Z)/18:1(9Z)/14:0/18:1(9Z)) (SMP0292019)

Organism: Mus musculus
Category: Metabolite Pathway / Metabolic

Summary:
Cardiolipin (CL) is an important component of the inner mitochondrial membrane where it constitutes about 20% of the total lipid composition. It is essential for the optimal function of numerous enzymes that are involved in mitochondrial energy metabolism (Wikipedia). Cardiolipin biosynthesis occurs mainly in the mitochondria, but there also exists an alternative synthesis route for CDP-diacylglycerol that takes place in the endoplasmic reticulum. This second route may supplement this pathway. All membrane-localized enzymes are coloured dark green in the image. First, dihydroxyacetone phosphate (or glycerone phosphate) from glycolysis is used by the cytosolic enzyme glycerol-3-phosphate dehydrogenase [NAD(+)] to synthesize sn-glycerol 3-phosphate. Second, the mitochondrial outer membrane enzyme glycerol-3-phosphate acyltransferase esterifies an acyl-group to the sn-1 position of sn-glycerol 3-phosphate to form 1-acyl-sn-glycerol 3-phosphate (lysophosphatidic acid or LPA). Third, the enzyme 1-acyl-sn-glycerol-3-phosphate acyltransferase converts LPA into phosphatidic acid (PA or 1,2-diacyl-sn-glycerol 3-phosphate) by esterifying an acyl-group to the sn-2 position of the glycerol backbone. PA is then transferred to the inner mitochondrial membrane to continue cardiolipin synthesis. Fourth, magnesium-dependent phosphatidate cytidylyltransferase catalyzes the conversion of PA into CDP-diacylglycerol. Fifth, CDP-diacylglycerol--glycerol-3-phosphate 3-phosphatidyltransferase synthesizes phosphatidylglycerophosphate (PGP). Sixth, phosphatidylglycerophosphatase and protein-tyrosine phosphatase dephosphorylates PGP to form phosphatidylglycerol (PG). Last, cardiolipin synthase catalyzes the synthesis of cardiolipin by transferring a phosphatidyl group from a second CDP-diacylglycerol to PG. It requires a divalent metal cation cofactor.

Reactions among these elements:
1. Dihydroxyacetone phosphate + NADH => Glycerol 3-phosphate + NAD; enzyme: Glycerol-3-phosphate dehydrogenase [NAD(+)], cytoplasmic (Gpd1)
2. Oleoyl-CoA + Glycerol 3-phosphate => Coenzyme A + LysoPA(18:1(9Z)/0:0); enzyme: Glycerol-3-phosphate acyltransferase (Gpam), glycerol-3-phosphate acyltransferase
3. LysoPA(18:1(9Z)/0:0) + Oleoyl-CoA => PA(18:1(9Z)/18:1(9Z)) + Coenzyme A; enzyme: 1-Acyl-sn-glycerol-3-phosphate acyltransferase epsilon (Agpat5)
4. Cytidine triphosphate + PA(18:1(9Z)/18:1(9Z)) => Pyrophosphate + CDP-DG(18:1(9Z)/18:1(9Z)); enzyme: Phosphatidate cytidylyltransferase 2 (Cds2)
5. CDP-DG(18:1(9Z)/18:1(9Z)) + Glycerol 3-phosphate => PGP(18:1(9Z)/18:1(9Z)) + Cytidine monophosphate; enzyme: CDP-diacylglycerol--glycerol-3-phosphate 3-phosphatidyltransferase, mitochondrial (Pgs1)

Proteins:
Glycerol-3-phosphate dehydrogenase [NAD(+)], cytoplasmic (Gpd1, P13707); Glycerol-3-phosphate dehydrogenase [NAD(+)], cytoplasmic (Gpd1, Q5DTS5); 1-Acyl-sn-glycerol-3-phosphate acyltransferase epsilon (Agpat5, Q9D1E8); 1-acyl-sn-glycerol-3-phosphate acyltransferase epsilon (Agpat5, Q8CGN6); Phosphatidate cytidylyltransferase 2 (Cds2, Q99L43); Phosphatidate cytidylyltransferase 2 (Cds2, Q6NSU1); CDP-diacylglycerol--glycerol-3-phosphate 3-phosphatidyltransferase, mitochondrial (Pgs1, Q8BHF7); CDP-diacylglycerol--glycerol-3-phosphate 3-phosphatidyltransferase, mitochondrial (Pgs1, Q8R4R7); Phosphatidylglycerophosphatase and protein-tyrosine phosphatase 1 (Ptpmt1, Q66GT5); Phosphatidylglycerophosphatase and protein-tyrosine phosphatase 1 (Ptpmt1, Q9D622); Glycerol-3-phosphate acyltransferase; Cardiolipin synthase

Genes in the diagram:
Gpam, Crls1

Metabolites:
CDP-DG(14:0/18:1(9Z)); CDP-DG(18:1(9Z)/18:1(9Z)); CL(18:1(9Z)/18:1(9Z)/14:0/18:1(9Z)); Coenzyme A; Cytidine monophosphate; Cytidine triphosphate; Dihydroxyacetone phosphate; Glycerol 3-phosphate; Hydrogen Ion; LysoPA(18:1(9Z)/0:0); NAD; NADH; Oleoyl-CoA; PA(18:1(9Z)/18:1(9Z)); PG(16:0/16:0); PGP(18:1(9Z)/18:1(9Z)); Phosphate; Pyrophosphate; Water

References:
PMID 3027100, PMID 3755721, PMID 3015943, PMID 1721057, PMID 16682971, PMID 16141072